One subsystem of 37923.24 (emmamglass/ProbioticsAndWomensHealth), a genome-scale metabolic model of Rothia kristinae: 13 reactions and 21 genes.
The model file names no subsystems; reactions are grouped by the subsystem or pathway that their identifiers have in BiGG, VMH, KEGG or MetaCyc, so a group may be only a fragment of its pathway.
Identifiers like pdm:ADU72_0221 are KEGG genes, often of other species, which seem to stand in for this genome's matching genes.

1. Complex_II, EC 1.3.5.1
   Succinate + Q ⇌ Fumarate + QH2  (cytosol)
   Genes: pdm:ADU72_0221 or rter:IDM49_10620 or rter:IDM49_09180 or caba:SBC2_75270 or rter:IDM49_10630 or rdn:HMPREF0733_11360 or rter:IDM49_10625 or rter:IDM49_09185 or hum:DVJ78_13785 or krh:KRH_17900

2. Fumarate Hydratase, EC 4.2.1.2
   L-Malate ⇌ H2O + Fumarate  (cytosol)
   Genes: rter:IDM49_09030 or ccv:CCV52592_0433

3. Pyruvic Carboxylase, EC 6.4.1.1
   ATP + Pyruvate + H2CO3 → ADP + Phosphate + Oxaloacetate + H+  (cytosol)
   Genes: rter:IDM49_07645

4. Citrate Synthase, EC 2.3.3.1, 2.3.3.16, 2.3.3.3
   H2O + Acetyl-CoA + Oxaloacetate → Citrate + CoA + H+  (cytosol)
   Genes: rter:IDM49_03975

5. Aconitate Hydratase, EC 4.2.1.3, 4.2.1.4
   Citrate ⇌ H2O + cis-Aconitate  (cytosol)
   Genes: kii:KocCE7_07435

6. Aconitate Hydratase, Cytoplasmic, Putative / Citrate Hydro-Lyase/Aconitase, Putative, EC 4.2.1.3
   cis-Aconitate + H2O ⇌ Isocitrate  (cytosol)
   Genes: kii:KocCE7_07435

7. Isocitrate:Nadp+ Oxidoreductase, EC 1.1.1.42
   NADP + Isocitrate ⇌ NADPH + H+ + Oxalosuccinate  (cytosol)
   Genes: kfv:AS188_06870

8. IDH (ambiguous), EC 1.1.1.42, 4.1.1.-
   Oxalosuccinate + H+ → CO2 + 2-Oxoglutarate  (cytosol)
   Genes: kfv:AS188_06870

9. 2-Oxoglutarate Dehydrogenase E1 Component, Putative / Oxoglutarate Decarboxylase, Putative / Alpha-Ketoglutaric Dehydrogenase, Putative, EC 1.2.4.2
   2-Oxoglutarate + TPP + H+ → 3-Carboxy-1-hydroxypropyl-ThPP + CO2  (cytosol)
   Genes: krh:KRH_09450

10. 2-oxoglutarate dehydrogenase E1 component, putative / oxoglutarate decarboxylase, putative / alpha-ketoglutaric dehydrogenase, putative, EC 1.2.4.2
   3-Carboxy-1-hydroxypropyl-ThPP + Enzyme N6-(lipoyl)lysine ⇌ S-Succinyldihydrolipoamide-E + TPP  (cytosol)
   Genes: krh:KRH_09450

11. 2-oxoacid dehydrogenase family protein, EC 2.3.1.61
   Succinyl-CoA + Dihydrolipoamide-E ⇌ S-Succinyldihydrolipoamide-E + CoA  (cytosol)
   Genes: kod:HBK84_07580

12. Malate Dehydrogenase (Nad), EC 1.1.1.299, 1.1.1.37
   NAD + L-Malate ⇌ NADH + Oxaloacetate + H+  (cytosol)
   Genes: kfv:AS188_09165

13. Succinate Thiokinase, EC 6.2.1.5
   ATP + CoA + Succinate ⇌ ADP + Phosphate + Succinyl-CoA  (cytosol)
   Genes: rter:IDM49_02195 or kii:KocCE7_09720

Genes: pdm:ADU72_0221, rter:IDM49_10620, rter:IDM49_09180, caba:SBC2_75270, rter:IDM49_10630, rdn:HMPREF0733_11360, rter:IDM49_10625, rter:IDM49_09185, hum:DVJ78_13785, krh:KRH_17900, rter:IDM49_09030, ccv:CCV52592_0433, rter:IDM49_03975, rter:IDM49_07645, rter:IDM49_02195, kii:KocCE7_09720, krh:KRH_09450, kfv:AS188_09165, kii:KocCE7_07435, kod:HBK84_07580, kfv:AS188_06870

Subsystem: Citrate cycle (TCA cycle)